One subsystem of KBase model GCF_000764535.1, a genome-scale metabolic model of Sphingomonas taxi: 11 reactions and 12 genes.
The model file names no subsystems; reactions are grouped by the subsystem or pathway that their identifiers have in BiGG, VMH, KEGG or MetaCyc, so a group may be only a fragment of its pathway.

- H2O + N-Acetyl-D-glucosamine 6-phosphate <=> Acetate + D-Glucosamine phosphate in the cytosol. N-Acetyl-D-glucosamine-6-phosphate amidohydrolase (EC 3.5.1.25), encoded by MC45_RS06095.
- H2O + D-Glucosamine phosphate => NH3 + D-fructose-6-phosphate in the cytosol. D-glucosamine-6-phosphate aminohydrolase (ketol isomerizing) (EC 3.5.99.6), encoded by MC45_RS06100.
- D-Glucosamine1-phosphate <=> D-Glucosamine phosphate in the cytosol. D-Glucosamine 1-phosphate 1,6-phosphomutase (EC 5.4.2.10), encoded by MC45_RS13185.
- NADP + UDP-MurNAc <=> NADPH + H+ + UDP-N-acetylglucosamine enolpyruvate in the cytosol. UDP-N-acetylmuramate:NADP+ oxidoreductase (EC 1.1.1.158, 1.3.1.98), encoded by MC45_RS09235.
- UDP-N-acetylglucosamine + Phosphoenolpyruvate <=> Phosphate + UDP-N-acetylglucosamine enolpyruvate in the cytosol. Phosphoenolpyruvate:UDP-N-acetyl-D-glucosamine 1-carboxyvinyl-transferase (EC 2.5.1.7), encoded by MC45_RS13855.
- H2O + Chitobiose => 2 N-Acetyl-D-glucosamine in the cytosol. chitobiose N-acetylglucosaminohydrolase (EC 3.2.1.52), encoded by MC45_RS07330 and MC45_RS06120.
- Acetyl-CoA + D-Glucosamine1-phosphate => CoA + H+ + N-Acetyl-D-glucosamine1-phosphate in the cytosol. Acetyl-CoA:D-glucosamine-1-phosphate N-acetyltransferase (EC 2.3.1.157), encoded by MC45_RS11965.
- UTP + N-Acetyl-D-glucosamine1-phosphate <=> PPi + UDP-N-acetylglucosamine in the cytosol. UTP:N-acetyl-alpha-D-glucosamine-1-phosphate uridylyltransferase (EC 2.7.7.23), encoded by MC45_RS11965.
- H2O + UDP-N-acetylglucosamine => UDP + N-Acetyl-D-mannosamine in the cytosol. UDP-N-acetyl-D-glucosamine 2-epimerase (EC 3.2.1.183, 5.1.3.14), encoded by MC45_RS01755.
- UDP-N-acetylglucosamine <=> UDP-N-acetyl-D-galactosamine in the cytosol. UDP-N-acetyl-D-glucosamine 4-epimerase (EC 5.1.3.2, 5.1.3.7), encoded by MC45_RS12580 and MC45_RS07600 and MC45_RS17870.
- UDP-N-acetylglucosamine <=> UDP-N-acetyl-D-mannosamine in the cytosol. UDP-N-acetyl-D-glucosamine 2-epimerase (EC 5.1.3.14), encoded by MC45_RS01755.

Subsystem: Amino sugar and nucleotide sugar metabolism